One subsystem of AOryzifermentans (Anna-cell/mimeco), a genome-scale metabolic model of an organism or community that the file does not name: 11 reactions and 3 genes.

- S-Adenosyl-L-methionine + 2-Hexaprenyl-6-methoxy-1,4-benzoquinone → H+ + S-Adenosyl-homocysteine + 2-Hexaprenyl-3-methyl-6-methoxy-1,4-benzoquinone in the cytosol. rxn03391 (EC 2.1.1.201), encoded by WP_006115302.1.
- S-Adenosyl-L-methionine + 3-Demethylubiquinone-9 ⇌ S-Adenosyl-homocysteine + Ubiquinone-9 in the cytosol. S-adenosyl-L-methionine:2-nonaprenyl-3-methyl-5-hydroxy-6-methoxy-1,4-benzoquinone 3-O-methyltransferase (EC 2.1.1.64), encoded by WP_006115201.1.
- S-Adenosyl-L-methionine + 2-Octaprenyl-3-methyl-5-hydroxy-6-methoxy-1,4-benzoquinol ⇌ H+ + S-Adenosyl-homocysteine + Ubiquinol-8 in the cytosol. 5-demethylubiquinone-8 methyltransferase (EC 2.1.1.64), encoded by WP_006115201.1.
- S-Adenosyl-L-methionine + 2-Octaprenyl-3-methyl-5-hydroxy-6-methoxy-1,4-benzoquinone ⇌ H+ + S-Adenosyl-homocysteine + Ubiquinone-8 in the cytosol. 3-demethylubiquinone-9 3-o-methyltransferase (EC 2.1.1.64), encoded by WP_006115201.1.
- S-Adenosyl-L-methionine + 2-Polyprenyl-3-methyl-5-hydroxy-6-methoxy-1,4-benzoquinone ⇌ H+ + S-Adenosyl-homocysteine + Q in the cytosol. R08781 (EC 2.1.1.64), encoded by WP_006115201.1.
- S-Adenosyl-L-methionine + 2-Octaprenyl-6-methoxy-1,4-benzoquinone → H+ + S-Adenosyl-homocysteine + 2-Octaprenyl-3-methyl-6-methoxy-1,4-benzoquinone in the cytosol. rxn03397_c0 (EC 2.1.1.201), encoded by WP_006115302.1.
- 4-Hydroxybenzoate + all-trans-Hexaprenyl diphosphate → PPi + H+ + 3-Hexaprenyl-4-hydroxybenzoate in the cytosol. rxn03894 (EC 2.5.1.39), no gene assigned.
- 4-Hydroxybenzoate + Solanesyl diphosphate → PPi + H+ + Nonaprenyl-4-hydroxybenzoate in the cytosol. solanesyl-diphosphate:4-hydroxybenzoate nonaprenyltransferase (EC 2.5.1.39), no gene assigned.
- S-Adenosyl-L-methionine + 2-Octaprenyl-6-methoxy-1,4-benzoquinol → H+ + S-Adenosyl-homocysteine + 2-Octaprenyl3-methyl-6-methoxy- 1,4-benzoquinol in the cytosol. 2-Octaprenyl-6-methoxy-benzoquinol methylase (EC 2.1.1.201), encoded by WP_006115302.1.
- Farnesyldiphosphate + 7 Isopentenyldiphosphate → 7 PPi + 7 H+ + all trans Decaprenyl diphosphate in the cytosol. (2E,6E)-farnesyl-diphosphate:isopentenyl-diphosphate farnesyltranstransferase (adding 7 isopentenyl units) (EC 2.5.1.91), encoded by WP_006115144.1.
- S-Adenosyl-L-methionine + 2-Polyprenyl-6-methoxy-1,4-benzoquinone → H+ + S-Adenosyl-homocysteine + 2-Polyprenyl-3-methyl-6-methoxy-1,4-benzoquinone in the cytosol. R08774 (EC 2.1.1.201), encoded by WP_006115302.1.

Subsystem: ubiquinol-10 biosynthesis (eukaryotic)